Ubiquinone and other terpenoid-quinone biosynthesis in an organism or community that the file does not name
Subsystem of M_mar (marichards/methanococcus), a genome-scale metabolic model of an organism or community that the file does not name. It holds 15 reactions and 8 genes.
The model file names no subsystems; reactions are grouped by the subsystem or pathway that their identifiers have in BiGG, VMH, KEGG or MetaCyc, so a group may be only a fragment of its pathway.

1. L-Tyrosine:2-oxoglutarate aminotransferase (rxn00527_c0), EC 2.6.1.1, 2.6.1.5, 2.6.1.57
   2-Oxoglutarate + L-Tyrosine <-> L-Glutamate + p-hydroxyphenylpyruvate  (cytosol)
   Genes: fig|267377.1.peg.1072 or (fig|267377.1.peg.1216 and fig|267377.1.peg.1527)

2. chorismate pyruvate-lyase (4-hydroxybenzoate-forming) (rxn00966_c0), EC 4.1.3.40
   Chorismate -> Pyruvate + 4-Hydroxybenzoate  (cytosol)
   Genes: fig|267377.1.peg.543

3. Hydroxybenzoate octaprenyltransferase (rxn03893_c0), EC 2.5.1.-, 2.5.1.39
   4-Hydroxybenzoate + Farnesylfarnesylgeraniol -> PPi + 3-Octaprenyl-4-hydroxybenzoate  (cytosol)
   Genes: unknown gene

4. Octaprenyl-hydroxybenzoate decarboxylase (rxn03393_c0), EC 4.1.1.-
   H + 3-Octaprenyl-4-hydroxybenzoate -> CO2 + 2-Octaprenylphenol  (cytosol)
   Genes: fig|267377.1.peg.1288 and fig|267377.1.peg.1552

5. O-succinylbenzoate-CoA synthase (rxn02832_c0), EC 4.2.1.113
   H2O + Succinylbenzoate <-> SHCHC  (cytosol)
   Genes: unknown gene

6. rxn03397_c0, EC 2.1.1.201
   S-Adenosyl-L-methionine + 2-Octaprenyl-6-methoxy-1_4-benzoquinone -> H + S-Adenosyl-homocysteine + 2-Octaprenyl-3-methyl-6-methoxy-1_4-benzoquinone  (cytosol)
   Genes: fig|267377.1.peg.497

7. 2-Octaprenyl-3-methyl-6-methoxy-1,4-benzoquinone ,NADPH2:oxygen (rxn04139_c0), EC 1.14.13.-
   NADPH + O2 + 2-Octaprenyl-3-methyl-6-methoxy-1_4-benzoquinone -> H2O + NADP + 2-Octaprenyl-3-methyl-5-hydroxy-6-methoxy-1_4-benzoquinone  (cytosol)
   Genes: fig|267377.1.peg.388

8. 3-demethylubiquinone-9 3-o-methyltransferase (rxn11946_c0), EC 2.1.1.64
   S-Adenosyl-L-methionine + 2-Octaprenyl-3-methyl-5-hydroxy-6-methoxy-1_4-benzoquinone -> S-Adenosyl-homocysteine + Ubiquinone-8  (cytosol)
   Genes: unknown gene

9. 2-octaprenyl-6-hydroxyphenol methylase (rxn03395_c0), EC 2.1.1.222
   S-Adenosyl-L-methionine + 2-Octaprenyl-6-hydroxyphenol -> H + S-Adenosyl-homocysteine + 2-Octaprenyl-6-methoxyphenol  (cytosol)
   Genes: unknown gene

10. O-Succinylbenzoate:CoA ligase (AMP-forming) (rxn02831_c0), EC 6.2.1.26
   H + CoA + ATP + Succinylbenzoate <-> PPi + AMP + Succinylbenzoyl-CoA  (cytosol)
   Genes: unknown gene

11. rxn05024 (rxn05024_c0), EC 4.1.3.36
   H + Succinylbenzoyl-CoA -> H2O + 1_4-Dihydroxy-2-naphthoyl-CoA  (cytosol)
   Genes: unknown gene

12. rxn05023 (rxn05023_c0), EC 3.1.2.28
   H2O + 1_4-Dihydroxy-2-naphthoyl-CoA -> H + CoA + 1-4-Dihydroxy-2-naphthoate  (cytosol)
   Genes: unknown gene

13. Chorismate hydroxymutase (rxn01258_c0), EC 5.4.4.2, 5.4.99.6
   Chorismate <-> Isochorismate  (cytosol)
   Genes: unknown gene

14. 2-succinyl-5-enolpyruvyl-6-hydroxy-3-cyclohexene-1-carboxylate (rxn11702_c0), EC 2.2.1.9
   H + 2-Oxoglutarate + Isochorismate -> CO2 + 2-Succinyl-5-enolpyruvyl-6-hydroxy-3-cyclohexene-1-carboxylate  (cytosol)
   Genes: unknown gene

15. 2-succinyl-6-hydroxy-2,4-cyclohexadiene-1-carboxylate synthase (rxn11703_c0), EC 4.2.99.20
   2-Succinyl-5-enolpyruvyl-6-hydroxy-3-cyclohexene-1-carboxylate -> Pyruvate + SHCHC  (cytosol)
   Genes: unknown gene

Genes: fig|267377.1.peg.1072, fig|267377.1.peg.1216, fig|267377.1.peg.1527, fig|267377.1.peg.543, fig|267377.1.peg.1288, fig|267377.1.peg.1552, fig|267377.1.peg.388, fig|267377.1.peg.497